# Cardiolipin Biosynthesis CL(18:2(9Z,12Z)/18:2(9Z,12Z)/20:4(5Z,8Z,11Z,14Z)/18:4(6Z,9Z,12Z,15Z)) (SMP0657638)

Organism: Rattus norvegicus
Category: Metabolite Pathway / Metabolic

## Description
Cardiolipin (CL) is an important component of the inner mitochondrial membrane where it constitutes about 20% of the total lipid composition. It is essential for the optimal function of numerous enzymes that are involved in mitochondrial energy metabolism (Wikipedia). Cardiolipin biosynthesis occurs mainly in the mitochondria, but there also exists an alternative synthesis route for CDP-diacylglycerol that takes place in the endoplasmic reticulum. This second route may supplement this pathway. All membrane-localized enzymes are coloured dark green in the image. First, dihydroxyacetone phosphate (or glycerone phosphate) from glycolysis is used by the cytosolic enzyme glycerol-3-phosphate dehydrogenase [NAD(+)] to synthesize sn-glycerol 3-phosphate. Second, the mitochondrial outer membrane enzyme glycerol-3-phosphate acyltransferase esterifies an acyl-group to the sn-1 position of sn-glycerol 3-phosphate to form 1-acyl-sn-glycerol 3-phosphate (lysophosphatidic acid or LPA). Third, the enzyme 1-acyl-sn-glycerol-3-phosphate acyltransferase converts LPA into phosphatidic acid (PA or 1,2-diacyl-sn-glycerol 3-phosphate) by esterifying an acyl-group to the sn-2 position of the glycerol backbone. PA is then transferred to the inner mitochondrial membrane to continue cardiolipin synthesis. Fourth, magnesium-dependent phosphatidate cytidylyltransferase catalyzes the conversion of PA into CDP-diacylglycerol. Fifth, CDP-diacylglycerol--glycerol-3-phosphate 3-phosphatidyltransferase synthesizes phosphatidylglycerophosphate (PGP). Sixth, phosphatidylglycerophosphatase and protein-tyrosine phosphatase dephosphorylates PGP to form phosphatidylglycerol (PG). Last, cardiolipin synthase catalyzes the synthesis of cardiolipin by transferring a phosphatidyl group from a second CDP-diacylglycerol to PG. It requires a divalent metal cation cofactor.

## References
PMID 15057822, PMID 22673903, PMID 15489334, PMID 15632090